Fructose and mannose metabolism in Ligilactobacillus aviarius
Subsystem of Lactobacillus aviarius strain UMNLAv5 (Tjmoutinho/Lactobacillus), a genome-scale metabolic model of Ligilactobacillus aviarius. It holds 6 reactions and 7 genes.
The model file names no subsystems; reactions are grouped by the subsystem or pathway that their identifiers have in BiGG, VMH, KEGG or MetaCyc, so a group may be only a fragment of its pathway.

1. ATP:6-deoxy-L-galactose 1-phosphotransferase (rxn02262_c), EC 2.7.1.52
   ATP + L-Fucose ⇌ ADP + H+ + L-Fucose 1-phosphate  (cytosol)
   Genes: 1606__SBML_DOT2SBML_DOT__peg_._158

2. ATP:D-fructose 1-phosphotransferase (rxn00627_c), EC 2.7.1.3
   ATP + D-Fructose ⇌ ADP + H+ + D-fructose-1-phosphate  (cytosol)
   Genes: 1606__SBML_DOT2SBML_DOT__peg_._932

3. ATP:D-fructose-1-phosphate 6-phosphotransferase (rxn01492_c), EC 2.7.1.56
   ATP + D-fructose-1-phosphate ⇌ ADP + H+ + D-fructose-1,6-bisphosphate  (cytosol)
   Genes: 1606__SBML_DOT2SBML_DOT__peg_._158 or 1606__SBML_DOT2SBML_DOT__peg_._1066

4. D-Fructose 1-phosphate D-glyceraldehyde-3-phosphate-lyase (rxn01870_c), EC 4.1.2.13
   D-fructose-1-phosphate ⇌ Glycerone-phosphate + D-Glyceraldehyde  (cytosol)
   Genes: 1606__SBML_DOT2SBML_DOT__peg_._736

5. L-Rhamnulose-1-phosphate lactaldehyde-lyase (rxn01621_c), EC 4.1.2.19
   L-Rhamnulose 1-phosphate ⇌ Glycerone-phosphate + L-Lactaldehyde  (cytosol)
   Genes: 1606__SBML_DOT2SBML_DOT__peg_._461 or 1606__SBML_DOT2SBML_DOT__peg_._462

6. D-Mannose 6-phosphate 1,6-phosphomutase (rxn01329_c), EC 5.4.2.8
   D-mannose-6-phosphate ⇌ D-Mannose1-phosphate  (cytosol)
   Genes: 1606__SBML_DOT2SBML_DOT__peg_._899